EMBL GEMs Akkermansia muciniphila ATCC BAA 835: Pyruvate metabolism
Organism: Akkermansia muciniphila ATCC BAA 835
7 reactions and 7 genes.
The model file names no subsystems; reactions are grouped by the subsystem or pathway that their identifiers have in BiGG, VMH, KEGG or MetaCyc, so a group may be only a fragment of its pathway.

1. Acetate kinase, EC 2.7.2.15
   Acetate + ATP <=> Acetyl phosphate + ADP  (cytosol)

2. Phosphotransacetylase, EC 2.3.1.8
   Acetyl-CoA + Phosphate <=> Acetyl phosphate + Coenzyme A  (cytosol)
   Genes: WP_012420465.1

3. D-Lactaldehyde NAD+ oxidoreductase (glutathione-formylating)
   Reduced glutathione + D-Lactaldehyde + Nicotinamide adenine dinucleotide <=> H+ + (R)-S-Lactoylglutathione + Nicotinamide adenine dinucleotide - reduced  (cytosol)

4. D-lactate dehydrogenase, EC 1.1.1.28
   D-Lactate + Nicotinamide adenine dinucleotide <=> H+ + Nicotinamide adenine dinucleotide - reduced + Pyruvate  (cytosol)
   Genes: WP_081429110.1

5. Pyruvate formate lyase, EC 2.3.1.54
   Coenzyme A + Pyruvate => Acetyl-CoA + Formate  (cytosol)
   Genes: WP_012420579.1 or (WP_012420578.1 and WP_012420579.1)

6. Pyruvate synthase
   Coenzyme A + 2 Flavodoxin semi oxidized + Pyruvate => Acetyl-CoA + CO2 + 2 Flavodoxin reduced + H+  (cytosol)
   Genes: nifJ

7. Oxaloacetate decarboxylase, EC 4.1.1.3
   H+ + Oxaloacetate => CO2 + Pyruvate  (cytosol)
   Genes: GOZ73_RS11145 or (GOZ73_RS11145 and WP_081429076.1)

Genes: WP_081429110.1, GOZ73_RS11145, WP_081429076.1, WP_012420579.1, WP_012420578.1, nifJ, WP_012420465.1